# Cardiolipin Biosynthesis CL(10:0/i-14:0/i-22:0/i-24:0) (SMP0181380, PW183072)

Organism: Homo sapiens
Category: Metabolite Pathway / Metabolic

## Description
Cardiolipin (CL) is an important component of the inner mitochondrial membrane where it constitutes about 20% of the total lipid composition. It is essential for the optimal function of numerous enzymes that are involved in mitochondrial energy metabolism (Wikipedia). Cardiolipin biosynthesis occurs mainly in the mitochondria, but there also exists an alternative synthesis route for CDP-diacylglycerol that takes place in the endoplasmic reticulum. This second route may supplement this pathway. All membrane-localized enzymes are coloured dark green in the image. First, dihydroxyacetone phosphate (or glycerone phosphate) from glycolysis is used by the cytosolic enzyme glycerol-3-phosphate dehydrogenase [NAD(+)] to synthesize sn-glycerol 3-phosphate. Second, the mitochondrial outer membrane enzyme glycerol-3-phosphate acyltransferase esterifies an acyl-group to the sn-1 position of sn-glycerol 3-phosphate to form 1-acyl-sn-glycerol 3-phosphate (lysophosphatidic acid or LPA). Third, the enzyme 1-acyl-sn-glycerol-3-phosphate acyltransferase converts LPA into phosphatidic acid (PA or 1,2-diacyl-sn-glycerol 3-phosphate) by esterifying an acyl-group to the sn-2 position of the glycerol backbone. PA is then transferred to the inner mitochondrial membrane to continue cardiolipin synthesis. Fourth, magnesium-dependent phosphatidate cytidylyltransferase catalyzes the conversion of PA into CDP-diacylglycerol. Fifth, CDP-diacylglycerol--glycerol-3-phosphate 3-phosphatidyltransferase synthesizes phosphatidylglycerophosphate (PGP). Sixth, phosphatidylglycerophosphatase and protein-tyrosine phosphatase dephosphorylates PGP to form phosphatidylglycerol (PG). Last, cardiolipin synthase catalyzes the synthesis of cardiolipin by transferring a phosphatidyl group from a second CDP-diacylglycerol to PG. It requires a divalent metal cation cofactor.

## Reactions among these elements
1. Dihydroxyacetone phosphate + NADH => Glycerol 3-phosphate + NAD; enzyme: Glycerol-3-phosphate dehydrogenase [NAD(+)], cytoplasmic (GPD1)
2. Decanoyl-CoA + Glycerol 3-phosphate => Coenzyme A + LysoPA(10:0/0:0); enzyme: Glycerol-3-phosphate acyltransferase (GPAM), glycerol-3-phosphate acyltransferase
3. LysoPA(10:0/0:0) + Isotetradecanoyl-CoA => Coenzyme A + PA(10:0/i-14:0); enzyme: 1-Acyl-sn-glycerol-3-phosphate acyltransferase epsilon

## Proteins
Glycerol-3-phosphate dehydrogenase [NAD(+)], cytoplasmic (GPD1, P21695); 1-Acyl-sn-glycerol-3-phosphate acyltransferase epsilon (AGPAT5, Q9NUQ2); Phosphatidate cytidylyltransferase 2 (CDS2, O95674); CDP-diacylglycerol--glycerol-3-phosphate 3-phosphatidyltransferase, mitochondrial (PGS1, Q32NB8); Phosphatidylglycerophosphatase and protein-tyrosine phosphatase 1 (PTPMT1, Q8WUK0); Cardiolipin synthase (CRLS1, Q9UJA2); Glycerol-3-phosphate acyltransferase

## Genes in the diagram
GPAM

## Metabolites
CDP-DG(i-22:0/i-24:0); Coenzyme A; Cytidine monophosphate; Cytidine triphosphate; Decanoyl-CoA; Dihydroxyacetone phosphate; Glycerol 3-phosphate; Hydrogen Ion; Isotetradecanoyl-CoA; LysoPA(10:0/0:0); NAD; NADH; PA(10:0/i-14:0); PG(16:0/16:0); Phosphate; Pyrophosphate; Water

## References
PMID 16678169, PMID 21173190, PMID 22409430, PMID 16460752, PMID 24549054, PMID 7772607, PMID 14702039, PMID 17974005